# Carbon metabolism - Chlamydia trachomatis G/9301
KEGG pathway ctv01200
Organism: Chlamydia trachomatis G/9301 (Prokaryotes > Bacteria > Chlamydiota > Chlamydia)
Genes are placed on KEGG's reference pathway by orthology. The organism may not use every step.
Class: Pathway map

Carbon metabolism is the most basic aspect of life. This map presents an overall view of central carbon metabolism, where the number of carbons is shown for each compound denoted by a circle, excluding a cofactor (CoA, CoM, THF, or THMPT) that is replaced by an asterisk. The map contains carbon utilization pathways of glycolysis (map00010), pentose phosphate pathway (map00030), and citrate cycle (map00020), and six known carbon fixation pathways (map00710 and map00720) as well as some pathways of methane metabolism (map00680). The six carbon fixation pathways are: (1) reductive pentose phosphate cycle (Calvin cycle) in plants and cyanobacteria that perform oxygenic photosynthesis, (2) reductive citrate cycle in photosynthetic green sulfur bacteria and some chemolithoautotrophs, (3) 3-hydroxypropionate bi-cycle in photosynthetic green nonsulfur bacteria, two variants of 4-hydroxybutyrate pathways in Crenarchaeota called (4) hydroxypropionate-hydroxybutyrate cycle and (5) dicarboxylate-hydroxybutyrate cycle, and (6) reductive acetyl-CoA pathway in methanogenic bacteria.

Pentose phosphate pathway (Pentose phosphate cycle) (module M00004, complete in this genome):
(1) beta-D-Glucose 6-phosphate => D-Glucono-1,5-lactone 6-phosphate. beta-D-Glucose 6-phosphate + NADP+ <=> D-Glucono-1,5-lactone 6-phosphate + NADPH + H+ (R02736, EC 1.1.1.363, 1.1.1.49). Catalysed by glucose-6-phosphate 1-dehydrogenase: CTG9301_00955. Alternatively: beta-D-Glucose 6-phosphate + NAD+ <=> D-Glucono-1,5-lactone 6-phosphate + NADH + H+ (R10907, EC 1.1.1.363). Catalysed by glucose-6-phosphate 1-dehydrogenase: CTG9301_00955.
(2) D-Glucono-1,5-lactone 6-phosphate => 6-Phospho-D-gluconate. D-Glucono-1,5-lactone 6-phosphate + H2O <=> 6-Phospho-D-gluconate (R02035, EC 3.1.1.31). Catalysed by 6-phosphogluconolactonase: CTG9301_00960.
(3) 6-Phospho-D-gluconate => D-Ribulose 5-phosphate. 6-Phospho-D-gluconate + NADP+ <=> D-Ribulose 5-phosphate + CO2 + NADPH + H+ (R01528, EC 1.1.1.44). Catalysed by 6-phosphogluconate dehydrogenase: CTG9301_00330. Alternatively: 6-Phospho-D-gluconate + NAD+ <=> D-Ribulose 5-phosphate + CO2 + NADH + H+ (R10221, EC 1.1.1.343). Catalysed by 6-phosphogluconate dehydrogenase: CTG9301_00330.
(4) D-Ribulose 5-phosphate <=> D-Xylulose 5-phosphate (R01529, EC 5.1.3.1). Catalysed by ribulose-phosphate 3-epimerase: CTG9301_00625.
(5) From the product of step 3: D-Ribulose 5-phosphate <=> D-Ribose 5-phosphate. D-Ribose 5-phosphate <=> D-Ribulose 5-phosphate (R01056, EC 5.3.1.6). Catalysed by ribose 5-phosphate isomerase A: CTG9301_01095.
(6) D-Ribose 5-phosphate + D-Xylulose 5-phosphate <=> Sedoheptulose 7-phosphate + D-Glyceraldehyde 3-phosphate. Sedoheptulose 7-phosphate + D-Glyceraldehyde 3-phosphate <=> D-Ribose 5-phosphate + D-Xylulose 5-phosphate (R01641, EC 2.2.1.1). Catalysed by transketolase: CTG9301_03985.
(7) Sedoheptulose 7-phosphate + D-Glyceraldehyde 3-phosphate <=> D-Erythrose 4-phosphate + D-Fructose 6-phosphate (R08575, EC 2.2.1.2). Catalysed by transaldolase: CTG9301_01600.
(8) D-Erythrose 4-phosphate + D-Xylulose 5-phosphate <=> D-Fructose 6-phosphate + D-Glyceraldehyde 3-phosphate. D-Fructose 6-phosphate + D-Glyceraldehyde 3-phosphate <=> D-Erythrose 4-phosphate + D-Xylulose 5-phosphate (R01067, EC 2.2.1.1). Catalysed by transketolase: CTG9301_03985.
(9) D-Fructose 6-phosphate <=> alpha-D-Glucose 6-phosphate. alpha-D-Glucose 6-phosphate <=> D-Fructose 6-phosphate (R13199, EC 5.3.1.9). Catalysed by glucose-6-phosphate isomerase: pgi (CTG9301_01955).
(10) alpha-D-Glucose 6-phosphate <=> beta-D-Glucose 6-phosphate (R02739, EC 5.3.1.9). Catalysed by glucose-6-phosphate isomerase: pgi.

Glycolysis, core module involving three-carbon compounds (module M00002, complete in this genome):
(1) Glycerone phosphate <=> D-Glyceraldehyde 3-phosphate. D-Glyceraldehyde 3-phosphate <=> Glycerone phosphate (R01015, EC 5.3.1.1). Catalysed by triosephosphate isomerase (TIM): tpiA (CTG9301_01680).
(2) D-Glyceraldehyde 3-phosphate <=> 3-Phospho-D-glyceroyl phosphate. D-Glyceraldehyde 3-phosphate + Orthophosphate + NAD+ <=> 3-Phospho-D-glyceroyl phosphate + NADH + H+ (R01061, EC 1.2.1.12). Catalysed by glyceraldehyde 3-phosphate dehydrogenase (phosphorylating): CTG9301_02665.
(3) 3-Phospho-D-glyceroyl phosphate <=> 3-Phospho-D-glycerate. ATP + 3-Phospho-D-glycerate <=> ADP + 3-Phospho-D-glyceroyl phosphate (R01512, EC 2.7.2.3). Catalysed by phosphoglycerate kinase: pgk (CTG9301_03680).
(4) 3-Phospho-D-glycerate <=> 2-Phospho-D-glycerate. 2-Phospho-D-glycerate <=> 3-Phospho-D-glycerate (R01518, EC 5.4.2.11). Catalysed by 2,3-bisphosphoglycerate-dependent phosphoglycerate mutase: CTG9301_03830.
(5) 2-Phospho-D-glycerate <=> Phosphoenolpyruvate. 2-Phospho-D-glycerate <=> Phosphoenolpyruvate + H2O (R00658, EC 4.2.1.11). Catalysed by enolase 1/2/3: eno (CTG9301_03095).
(6) Phosphoenolpyruvate => Pyruvate. ATP + Pyruvate <=> ADP + Phosphoenolpyruvate (R00200, EC 2.7.1.40). Catalysed by pyruvate kinase: CTG9301_01705.

Citrate cycle, second carbon oxidation, 2-oxoglutarate => oxaloacetate (module M00011, complete in this genome):
(1) 2-Oxoglutarate + Enzyme N6-(lipoyl)lysine => [Dihydrolipoyllysine-residue succinyltransferase] S-succinyldihydrolipoyllysine. 2-Oxoglutarate + Thiamin diphosphate <=> 3-Carboxy-1-hydroxypropyl-ThPP + CO2 (R00621, EC 1.2.4.2). Catalysed by 2-oxoglutarate dehydrogenase E1 component: sucA (CTG9301_00285). Then: 3-Carboxy-1-hydroxypropyl-ThPP + Enzyme N6-(lipoyl)lysine <=> [Dihydrolipoyllysine-residue succinyltransferase] S-succinyldihydrolipoyllysine + Thiamin diphosphate (R03316, EC 1.2.4.2). Catalysed by 2-oxoglutarate dehydrogenase E1 component: sucA. Alternatively: 2-Oxoglutarate + Enzyme N6-(lipoyl)lysine <=> [Dihydrolipoyllysine-residue succinyltransferase] S-succinyldihydrolipoyllysine + CO2 (R01700, EC 1.2.4.2). Catalysed by 2-oxoglutarate dehydrogenase E1 component: sucA.
(2) [Dihydrolipoyllysine-residue succinyltransferase] S-succinyldihydrolipoyllysine => Succinyl-CoA + Enzyme N6-(dihydrolipoyl)lysine. Succinyl-CoA + Enzyme N6-(dihydrolipoyl)lysine <=> CoA + [Dihydrolipoyllysine-residue succinyltransferase] S-succinyldihydrolipoyllysine (R02570, EC 2.3.1.61). Catalysed by 2-oxoglutarate dehydrogenase E2 component (dihydrolipoamide succinyltransferase): CTG9301_00290, CTG9301_02070.
(3) Enzyme N6-(dihydrolipoyl)lysine => Enzyme N6-(lipoyl)lysine. Enzyme N6-(dihydrolipoyl)lysine + NAD+ <=> Enzyme N6-(lipoyl)lysine + NADH + H+ (R07618, EC 1.8.1.4). Catalysed by dihydrolipoyl dehydrogenase: CTG9301_02935.
(4) Succinyl-CoA <=> Succinate. ATP + Succinate + CoA <=> ADP + Orthophosphate + Succinyl-CoA (R00405, EC 6.2.1.5). Catalysed by succinyl-CoA synthetase alpha subunit: CTG9301_04380; succinyl-CoA synthetase beta subunit: sucC (CTG9301_04375).
(5) Succinate <=> Fumarate. Quinone + Succinate <=> Hydroquinone + Fumarate (R02164, EC 1.3.5.1). Catalysed by succinate dehydrogenase flavoprotein subunit: CTG9301_03120; succinate dehydrogenase iron-sulfur subunit: sdhB (CTG9301_03115); succinate dehydrogenase cytochrome b subunit: CTG9301_03125.
(6) Fumarate <=> (S)-Malate. (S)-Malate <=> Fumarate + H2O (R01082, EC 4.2.1.2). Catalysed by fumarate hydratase, class II: fumC (CTG9301_04565).
(7) (S)-Malate <=> Oxaloacetate. (S)-Malate + NAD+ <=> Oxaloacetate + NADH + H+ (R00342, EC 1.1.1.37). Catalysed by malate dehydrogenase: CTG9301_01945.

Reductive pentose phosphate cycle (Calvin cycle) (module M00165, partly present):
(1) CO2 + D-Ribulose 1,5-bisphosphate => 3-Phospho-D-glycerate. Reaction R00024. No gene is listed for this step.
(2) 3-Phospho-D-glycerate <=> 3-Phospho-D-glyceroyl phosphate. Reaction R01512 (pgk), as in step 3 of module M00002.
(3) 3-Phospho-D-glyceroyl phosphate <=> D-Glyceraldehyde 3-phosphate. Reaction R01061 (CTG9301_02665), as in step 2 of module M00002.
(4) D-Glyceraldehyde 3-phosphate <=> Glycerone phosphate. Reaction R01015 (tpiA), as in step 1 of module M00002.
(5) D-Glyceraldehyde 3-phosphate + Glycerone phosphate <=> D-Fructose 1,6-bisphosphate. D-Fructose 1,6-bisphosphate <=> Glycerone phosphate + D-Glyceraldehyde 3-phosphate (R01068, EC 4.1.2.13). Catalysed by fructose-bisphosphate aldolase, class I: CTG9301_01105.
(6) D-Fructose 1,6-bisphosphate => D-Fructose 6-phosphate. Reaction R00762. No gene is listed for this step.
(7) D-Fructose 6-phosphate + D-Glyceraldehyde 3-phosphate <=> D-Erythrose 4-phosphate + D-Xylulose 5-phosphate. Reaction R01067 (CTG9301_03985), as in step 8 of module M00004.
(8) D-Erythrose 4-phosphate + Glycerone phosphate => Sedoheptulose 1,7-bisphosphate. Sedoheptulose 1,7-bisphosphate <=> Glycerone phosphate + D-Erythrose 4-phosphate (R01829, EC 4.1.2.13). Catalysed by fructose-bisphosphate aldolase, class I: CTG9301_01105.
(9) From the product of step 7: D-Erythrose 4-phosphate + D-Fructose 6-phosphate <=> Sedoheptulose 7-phosphate + D-Glyceraldehyde 3-phosphate. Reaction R08575 (CTG9301_01600), as in step 7 of module M00004.
(10) From the product of step 8: Sedoheptulose 1,7-bisphosphate => Sedoheptulose 7-phosphate. Reaction R01845. No gene is listed for this step.
(11) Sedoheptulose 7-phosphate + D-Glyceraldehyde 3-phosphate <=> D-Ribose 5-phosphate + D-Xylulose 5-phosphate. Reaction R01641 (CTG9301_03985), as in step 6 of module M00004.
(12) D-Ribose 5-phosphate <=> D-Ribulose 5-phosphate. Reaction R01056 (CTG9301_01095), as in step 5 of module M00004.
(13) From the product of step 11: D-Xylulose 5-phosphate <=> D-Ribulose 5-phosphate. Reaction R01529 (CTG9301_00625), as in step 4 of module M00004.
(14) D-Ribulose 5-phosphate => D-Ribulose 1,5-bisphosphate. Reaction R01523. No gene is listed for this step.

Further reactions:
* Acetyl-CoA => Malonyl-CoA. ATP + Acetyl-CoA + HCO3- <=> ADP + Orthophosphate + Malonyl-CoA (R00742, EC 6.4.1.2). Catalysed by acetyl-CoA carboxylase, biotin carboxylase subunit: CTG9301_00640; acetyl-CoA carboxylase carboxyl transferase subunit alpha: CTG9301_01360; acetyl-CoA carboxylase carboxyl transferase subunit beta: CTG9301_01505; acetyl-CoA carboxylase biotin carboxyl carrier protein: CTG9301_00635.
* D-Fructose 6-phosphate => D-Fructose 1,6-bisphosphate. ATP + D-Fructose 6-phosphate <=> ADP + D-Fructose 1,6-bisphosphate (R00756, EC 2.7.1.11). Catalysed by 6-phosphofructokinase 1: CTG9301_01055.
* Glycine => L-Serine. 5,10-Methylenetetrahydrofolate + Glycine + H2O <=> Tetrahydrofolate + L-Serine (R00945, EC 2.1.2.1). Catalysed by glycine hydroxymethyltransferase: CTG9301_02245.
* Glycine => Ammonia. Glycine + Tetrahydrofolate + NAD+ <=> 5,10-Methylenetetrahydrofolate + Ammonia + CO2 + NADH + H+ (R01221, EC 1.4.1.27). Catalysed by dihydrolipoyl dehydrogenase: CTG9301_02935; glycine cleavage system H protein: CTG9301_01445.
* 10-Formyltetrahydrofolate => 5,10-Methenyltetrahydrofolate. 5,10-Methenyltetrahydrofolate + H2O <=> 10-Formyltetrahydrofolate + H+ (R01655, EC 3.5.4.9). Catalysed by methylenetetrahydrofolate dehydrogenase (NADP+) / methenyltetrahydrofolate cyclohydrolase: CTG9301_00410.
* 5,10-Methenyltetrahydrofolate => 5,10-Methylenetetrahydrofolate. 5,10-Methylenetetrahydrofolate + NADP+ <=> 5,10-Methenyltetrahydrofolate + NADPH (R01220, EC 1.5.1.5). Catalysed by methylenetetrahydrofolate dehydrogenase (NADP+) / methenyltetrahydrofolate cyclohydrolase: CTG9301_00410.
* Dihydrolipoylprotein => Lipoylprotein. Dihydrolipoylprotein + NAD+ <=> Lipoylprotein + NADH + H+ (R03815, EC 1.8.1.4). Catalysed by dihydrolipoyl dehydrogenase: CTG9301_02935.
* Pyruvate => Acetyl-CoA. Pyruvate + CoA + NAD+ <=> Acetyl-CoA + CO2 + NADH + H+ (R00209, EC 1.2.1.104). Catalysed by pyruvate dehydrogenase E1 component subunit alpha: CTG9301_01260; pyruvate dehydrogenase E1 component subunit beta: CTG9301_01265; dihydrolipoyl dehydrogenase: CTG9301_02935; pyruvate dehydrogenase E2 component (dihydrolipoyllysine-residue acetyltransferase): CTG9301_01270.
* 2-Oxoglutarate => Succinyl-CoA. 2-Oxoglutarate + CoA + NAD+ <=> Succinyl-CoA + CO2 + NADH + H+ (R08549, EC 1.2.1.105). Catalysed by 2-oxoglutarate dehydrogenase E1 component: sucA; dihydrolipoyl dehydrogenase: CTG9301_02935; 2-oxoglutarate dehydrogenase E2 component (dihydrolipoamide succinyltransferase): CTG9301_00290, CTG9301_02070.
* alpha-D-Glucose 6-phosphate <=> beta-D-Fructose 6-phosphate (R02740, EC 5.3.1.9). Catalysed by glucose-6-phosphate isomerase: pgi.

Modules complete in this genome:
* Citrate cycle, second carbon oxidation, 2-oxoglutarate => oxaloacetate (M00011)
* Glycolysis, core module involving three-carbon compounds (M00002)
* Pentose phosphate pathway (Pentose phosphate cycle) (M00004)
* Pentose phosphate pathway, oxidative phase, glucose-6P => ribulose-5P (M00006)
* Pentose phosphate pathway, non-oxidative phase, fructose-6P => ribose-5P (M00007)
* Pyruvate oxidation, pyruvate => acetyl-CoA (M00307)
